Cardiolipin Biosynthesis CL(i-12:0/18:2(9Z,11Z)/a-25:0/a-13:0)[rac] (PW568305)

Organism: Bos taurus
Category: Metabolic
Propagated by homology from PW359387

Description:
Cardiolipin (CL) is an important component of the inner mitochondrial membrane where it constitutes about 20% of the total lipid composition. It is essential for the optimal function of numerous enzymes that are involved in mitochondrial energy metabolism (Wikipedia). Cardiolipin biosynthesis occurs mainly in the mitochondria, but there also exists an alternative synthesis route for CDP-diacylglycerol that takes place in the endoplasmic reticulum. This second route may supplement this pathway. All membrane-localized enzymes are coloured dark green in the image. First, dihydroxyacetone phosphate (or glycerone phosphate) from glycolysis is used by the cytosolic enzyme glycerol-3-phosphate dehydrogenase [NAD(+)] to synthesize sn-glycerol 3-phosphate. Second, the mitochondrial outer membrane enzyme glycerol-3-phosphate acyltransferase esterifies an acyl-group to the sn-1 position of sn-glycerol 3-phosphate to form 1-acyl-sn-glycerol 3-phosphate (lysophosphatidic acid or LPA). Third, the enzyme 1-acyl-sn-glycerol-3-phosphate acyltransferase converts LPA into phosphatidic acid (PA or 1,2-diacyl-sn-glycerol 3-phosphate) by esterifying an acyl-group to the sn-2 position of the glycerol backbone. PA is then transferred to the inner mitochondrial membrane to continue cardiolipin synthesis. Fourth, magnesium-dependent phosphatidate cytidylyltransferase catalyzes the conversion of PA into CDP-diacylglycerol. Fifth, CDP-diacylglycerol--glycerol-3-phosphate 3-phosphatidyltransferase synthesizes phosphatidylglycerophosphate (PGP). Sixth, phosphatidylglycerophosphatase and protein-tyrosine phosphatase dephosphorylates PGP to form phosphatidylglycerol (PG). Last, cardiolipin synthase catalyzes the synthesis of cardiolipin by transferring a phosphatidyl group from a second CDP-diacylglycerol to PG. It requires a divalent metal cation cofactor.

Reactions among these elements:
1. Dihydroxyacetone phosphate + NADH => Glycerol 3-phosphate + NAD; catalyst: Glycerol-3-phosphate dehydrogenase [NAD(+)], cytoplasmic (GPD1)
2. Isododecanoyl-CoA + Glycerol 3-phosphate => Coenzyme A + LysoPA(i-12:0/0:0); catalyst: Glycerol-3-phosphate acyltransferase
3. LysoPA(i-12:0/0:0) + (9Z,11Z)-Octadecadienoyl-CoA => PA(i-12:0/18:2(9Z,11Z)) + Coenzyme A; catalyst: 1-Acyl-sn-glycerol-3-phosphate acyltransferase epsilon
4. Cytidine triphosphate + PA(i-12:0/18:2(9Z,11Z)) => Pyrophosphate + CDP-DG(i-12:0/18:2(9Z,11Z)); catalyst: Phosphatidate cytidylyltransferase 2
5. CDP-DG(i-12:0/18:2(9Z,11Z)) + Glycerol 3-phosphate => PGP(i-12:0/18:2(9Z,11Z)) + Cytidine monophosphate; catalyst: CDP-diacylglycerol--glycerol-3-phosphate 3-phosphatidyltransferase, mitochondrial

Proteins:
Glycerol-3-phosphate dehydrogenase [NAD(+)], cytoplasmic (GPD1, Q5EA88); Glycerol-3-phosphate dehydrogenase [NAD(+)], cytoplasmic (GPD1, Q2HJE6); Phosphatidate cytidylyltransferase 2 (CDS2, A0JNC1); CDP-diacylglycerol--glycerol-3-phosphate 3-phosphatidyltransferase, mitochondrial (PGS1, Q2KJ28); Glycerol-3-phosphate acyltransferase; 1-Acyl-sn-glycerol-3-phosphate acyltransferase epsilon; Phosphatidylglycerophosphatase and protein-tyrosine phosphatase 1; Cardiolipin synthase

Genes in the diagram:
GPAM, AGPAT4, PTPMT1, CRLS1

Metabolites:
(9Z,11Z)-Octadecadienoyl-CoA; CDP-DG(a-25:0/a-13:0); CDP-DG(i-12:0/18:2(9Z,11Z)); Coenzyme A; Cytidine monophosphate; Cytidine triphosphate; Dihydroxyacetone phosphate; Glycerol 3-phosphate; Hydrogen Ion; Isododecanoyl-CoA; LysoPA(i-12:0/0:0); NAD; NADH; PA(i-12:0/18:2(9Z,11Z)); PG(16:0/16:0); PGP(i-12:0/18:2(9Z,11Z)); Phosphate; Pyrophosphate; Water